model_modified (SysBioChalmers/EnzymeConstrained_humanModels): Beta oxidation of di-unsaturated fatty acids (n-6) (mitochondrial)
Organism: Homo sapiens
19 reactions and 15 genes.

1. HMR_3275, EC 1.3.8.7, 1.3.8.8, 1.3.8.9, 1.3.99.-
   FAD + linoleoyl-CoA => FADH2 + trans,cis,cis-2,9,12-octadecatrienoyl-CoA  (mitochondria)
   Genes: ACADVL or ACADM or ACAD9
   Evidence: PMID 8973539, 10407780, 11356167

2. HMR_3277, EC 4.2.1.17
   H2O + trans,cis,cis-2,9,12-octadecatrienoyl-CoA => (3S)-3-hydroxylinoleoyl-CoA  (mitochondria)
   Genes: HADHA and EHHADH and ECHS1
   Evidence: PMID 9920399, 10407780, 7923814, 9568246

3. HMR_3278, EC 1.1.1.35, 1.1.1.211
   (3S)-3-hydroxylinoleoyl-CoA + NAD+ => 3-oxolinoleoyl-CoA + H+ + NADH  (mitochondria)
   Genes: HSD17B10 and HADHA and HADH
   Evidence: PMID 7846063

4. HMR_3279, EC 2.3.1.16, 1.1.1.211
   3-oxolinoleoyl-CoA + CoA => acetyl-CoA + cis,cis-palmito-7,10-dienoyl-CoA  (mitochondria)
   Genes: HADHA and HADHB and ACAA2
   Evidence: PMID 10407780, 9920399, 7923814, 9568246

5. HMR_3280, EC 1.3.8.7, 1.3.8.8, 1.3.8.9, 1.3.99.-
   cis,cis-palmito-7,10-dienoyl-CoA + FAD => FADH2 + trans,cis,cis-2,7,10-hexadecatrienoyl-CoA  (mitochondria)
   Genes: ACADVL or ACADM or ACAD9
   Evidence: PMID 8973539, 10407780, 11356167

6. HMR_3281, EC 4.2.1.17
   H2O + trans,cis,cis-2,7,10-hexadecatrienoyl-CoA => (3S)-3-hydroxy-cis,cis-palmito-7,10-dienoyl-CoA  (mitochondria)
   Genes: HADHA and EHHADH and ECHS1
   Evidence: PMID 9920399, 9568246, 7923814, 10407780, 7775433

7. HMR_3282, EC 1.1.1.35, 1.1.1.211
   (3S)-3-hydroxy-cis,cis-palmito-7,10-dienoyl-CoA + NAD+ => 3-oxo-cis,cis-7,10-hexadecadienoyl-CoA + H+ + NADH  (mitochondria)
   Genes: HSD17B10 and HADHA and HADH
   Evidence: PMID 10407780, 7775433

8. HMR_3283, EC 2.3.1.16, 1.1.1.211
   3-oxo-cis,cis-7,10-hexadecadienoyl-CoA + CoA => acetyl-CoA + cis,cis-myristo-5,8-dienoyl-CoA  (mitochondria)
   Genes: HADHA and HADHB and ACAA2
   Evidence: PMID 10407780, 9568246, 7923814, 9920399, 7775433

9. HMR_3284, EC 1.3.8.7, 1.3.8.8, 1.3.8.9, 1.3.99.-
   cis,cis-myristo-5,8-dienoyl-CoA + FAD => FADH2 + trans-2-cis,cis-5,8-tetradecatrienoyl-CoA  (mitochondria)
   Genes: ACADVL or ACADM or ACAD9
   Evidence: PMID 8973539, 10407780, 11356167

10. HMR_3285, EC 4.2.1.17
   H2O + trans-2-cis,cis-5,8-tetradecatrienoyl-CoA => 3(S)-hydroxy-(5Z,8Z)-tetradecadienoyl-CoA  (mitochondria)
   Genes: HADHA and EHHADH and ECHS1

11. HMR_3286, EC 1.1.1.35, 1.1.1.211
   3(S)-hydroxy-(5Z,8Z)-tetradecadienoyl-CoA + NAD+ => 3-oxo-cis,cis-5,8-tetradecadienoyl-CoA + H+ + NADH  (mitochondria)
   Genes: HSD17B10 and HADHA and HADH

12. HMR_3287, EC 2.3.1.16, 1.1.1.211
   3-oxo-cis,cis-5,8-tetradecadienoyl-CoA + CoA => acetyl-CoA + cis,cis-3,6-dodecadienoyl-CoA  (mitochondria)
   Genes: HADHA and HADHB and ACAA2

13. HMR_3288, EC 5.3.3.8, 5.3.3.-
   cis,cis-3,6-dodecadienoyl-CoA + FAD => FADH2 + trans,cis-lauro-2,6-dienoyl-CoA  (mitochondria)
   Genes: ECH1 or ECI1 or ECI2
   Evidence: PMID 10407780

14. HMR_3290, EC 4.2.1.17
   H2O + trans,cis-lauro-2,6-dienoyl-CoA => (3S)-3-hydroxydodec-cis-6-enoyl-CoA  (mitochondria)
   Genes: HADHA and EHHADH and ECHS1
   Evidence: PMID 9920399, 10407780, 7923814, 9568246

15. HMR_3292, EC 1.1.1.35, 1.1.1.211
   (3S)-3-hydroxydodec-cis-6-enoyl-CoA + NAD+ => 3-oxolaur-6-cis-enoyl-CoA + H+ + NADH  (mitochondria)
   Genes: HSD17B10 and HADHA and HADH

16. HMR_3293, EC 2.3.1.16, 1.1.1.211
   3-oxolaur-6-cis-enoyl-CoA + CoA => 4-cis-decenoyl-CoA + acetyl-CoA  (mitochondria)
   Genes: HADHA and HADHB and ACAA2
   Evidence: PMID 7923814, 9920399, 10407780, 9568246

17. HMR_3294, EC 1.3.8.7, 1.3.8.8, 1.3.8.9, 1.3.99.-
   4-cis-decenoyl-CoA + FAD => 2-trans-4-cis-decadienoyl-CoA + FADH2  (mitochondria)
   Genes: ACADVL or ACADM or ACAD9
   Evidence: PMID 8973539, 10407780, 11356167

18. 2, 4-Dienoyl Coenzyme A Reductase (NADPH) (HMR_3296), EC 1.3.1.34
   2-trans-4-cis-decadienoyl-CoA + NAD+ => H+ + NADH + trans-3-decenoyl-CoA  (mitochondria)
   Genes: DECR1 or DECR2
   Evidence: PMID 7775433, 11356164

19. HMR_3298, EC 5.3.3.8
   (2E)-decenoyl-CoA <=> trans-3-decenoyl-CoA  (mitochondria)
   Genes: ECI1 or ECI2
   Evidence: PMID 11356164, 7775433